Glyoxylate and dicarboxylate metabolism in Saccharomyces cerevisiae S288C
Subsystem of The Consensus Genome-Scale Metabolic Model of Yeast (hongzhonglu/digital_cell_course), a genome-scale metabolic model of Saccharomyces cerevisiae S288C. It holds 8 reactions and 4 genes.

1. catalase, EC 1.11.1.6
   2 hydrogen peroxide → 2 H2O + oxygen  (cytoplasm)
   Genes: CTT1
   Evidence: PMID 3536508
   Note: KEGG ID curated (PR #220)

2. isocitrate lyase, EC 4.1.3.1, 4.1.3.30
   isocitrate → glyoxylate + succinate  (cytoplasm)
   Genes: ICL1

3. Glycolate:NAD+ oxidoreductase, EC 1.1.1.26
   NAD + glycolate ⇌ glyoxylate + H+ + NADH  (cytoplasm)
   Genes: GOR1
   Note: added after new annotation (PR #142)

4. 3-oxalomalate glyoxylate-lyase (oxaloacetate-forming), EC 4.1.3.13
   3-oxalomalate(3-) ⇌ glyoxylate + oxaloacetate  (cytoplasm)
   Note: added after the Biolog update (PR #149); rhea:22032;3-oxalomalate(3-)_C Source

5. seed:rxn00681
   CoA + H+ + 2-hydroxyglutarate ⇌ glyoxylate + H2O + propionyl-CoA  (cytoplasm)
   Note: metabolites observed in metabolomics data (PR #156) | model.S(400,3932) curated (PR #222) | model.S(601,3932) curated (PR #222) | model.S(610,3932) curated (PR #222)

6. malate/beta-methylmalate synthase, EC 2.3.3.-
   glyoxylate + H2O + propionyl-CoA → CoA + H+ + (2R,3S)-3-methylmalate  (cytoplasm)
   Note: metabolites observed in metabolomics data (PR #156)

7. oxalate:CoA ligase (AMP-forming), EC 6.-.-.-
   ATP + CoA + Oxalate ⇌ AMP + diphosphate + Oxalyl-CoA  (peroxisome)
   Genes: PCS60
   Note: added after new annotation (PR #142)

8. 2-phosphoglycolate phosphohydrolase, EC 3.1.3.18
   H2O + 2-phosphoglycolate → phosphate + glycolate  (cytoplasm)
   Note: added after the Biolog update (PR #149); rhea:14369;2-phosphoglycolate_P Source